43142 (SBRG/Pseudomonas_putida_GEMs): Carbohydrates and related molecules
Organism: an organism or community that the file does not name
3 reactions and 2 genes.
The model file names no subsystems; reactions are grouped by the subsystem or pathway that their identifiers have in BiGG, VMH, KEGG or MetaCyc, so a group may be only a fragment of its pathway.

reaction | equation | compartment | EC | gene rule | PMID
Maltodextrin glucosidase  dextrin | Dextrin + 2 H2O → 2 D-Glucose | cytosol | - | mdxL [BSU34560] | -
D sorbitol dehydrogenase | FAD + D-Sorbitol ⇌ FADH2 + L Sorbose | cytosol | 1.1.99.21 | - | -
Tartrate decarboxylase | H+ + L-tartrate → CO2 + (R)-Glycerate | cytosol | 4.1.1.73 | ycsA [BSU04000] | -

Genes: mdxL, ycsA